Oxidative Phosphorylation in Serratia fonticola
Subsystem of KBase model GCF_001514455.1, a genome-scale metabolic model of Serratia fonticola. It holds 21 reactions and 57 genes.
The model file names no subsystems; reactions are grouped by the subsystem or pathway that their identifiers have in BiGG, VMH, KEGG or MetaCyc, so a group may be only a fragment of its pathway.

1. hydrogenase (ubiquinone-8: 2 protons), EC 1.18.99.1
   2 H+ [cytosol] + H2 [cytosol] + Ubiquinone-8 [cytosol] → 2 H+ [extracellular space] + Ubiquinol-8 [cytosol]
   Genes: (AV650_RS14025 and AV650_RS14010) or (AV650_RS19320 and AV650_RS13640 and AV650_RS11265 and AV650_RS13675 and AV650_RS13650 and AV650_RS13645)

2. succinate dehyrdogenase
   FADH2 + Ubiquinone-8 → FAD + H+ + Ubiquinol-8  (cytosol)
   Genes: (AV650_RS11240 and AV650_RS11235 and AV650_RS05550 and AV650_RS05545) or AV650_RS11225 or AV650_RS11230

3. Glucose dehydrogenase (ubiquinone-8 as acceptor)
   H2O [cytosol] + D-Glucose [cytosol] + Ubiquinone-8 [extracellular space] → H+ [cytosol] + GLCN [cytosol] + Ubiquinol-8 [extracellular space]
   Genes: AV650_RS12845

4. NAD(P) transhydrogenase, EC 1.6.1.1
   NADH [cytosol] + NADP [cytosol] + 2 H+ [extracellular space] ⇌ NAD [cytosol] + NADPH [cytosol] + 2 H+ [cytosol]
   Genes: (AV650_RS17400 and AV650_RS17405) or AV650_RS04055

5. lactate oxidation, EC 1.1.2.3
   L-Lactate + Ubiquinone-8 → Pyruvate + Ubiquinol-8  (cytosol)
   Genes: AV650_RS26470

6. formate dehydrogenase (quinone-8: 2 protons), EC 1.2.2.1
   Formate [cytosol] + 3 H+ [cytosol] + Ubiquinone-8 [cytosol] → CO2 [cytosol] + 2 H+ [extracellular space] + Ubiquinol-8 [cytosol]
   Genes: AV650_RS02625 and AV650_RS03400 and AV650_RS03410 and AV650_RS02620 and AV650_RS03395 and AV650_RS03405 and AV650_RS02630 and AV650_RS17135 and AV650_RS02635

7. Trimethylamine N-oxide reductase (demethylmenaquinol 8)
   H+ [cytosol] + (CH3)3NO [cytosol] + 2-Demethylmenaquinol 8 [extracellular space] ⇌ H2O [cytosol] + (CH3)3N [cytosol] + 2-Demethylmenaquinone 8 [extracellular space]
   Genes: AV650_RS20665 or AV650_RS20660

8. Trimethylamine N-oxide reductase (menaquinol 8)
   H+ + (CH3)3NO + Menaquinol 8 ⇌ H2O + (CH3)3N + Menaquinone 8  (cytosol)
   Genes: AV650_RS19255 and AV650_RS19250 and AV650_RS13195 and AV650_RS13200 and AV650_RS19245 and AV650_RS13205

9. Trimethylamine N-oxide reductase (demethylmenaquinol 8)
   H+ + (CH3)3NO + 2-Demethylmenaquinol 8 ⇌ H2O + (CH3)3N + 2-Demethylmenaquinone 8  (cytosol)
   Genes: AV650_RS19255 and AV650_RS19250 and AV650_RS13195 and AV650_RS13200 and AV650_RS19245 and AV650_RS13205

10. Trimethylamine N-oxide reductase (menaquinol 8)
   H+ [cytosol] + (CH3)3NO [cytosol] + Menaquinol 8 [extracellular space] ⇌ H2O [cytosol] + (CH3)3N [cytosol] + Menaquinone 8 [extracellular space]
   Genes: AV650_RS20665 or AV650_RS20660

11. quinone reductase, EC 1.6.5.2, 1.6.5.3
   NADH + H+ + 2-Demethylmenaquinone 8 → NAD + 2-Demethylmenaquinol 8  (cytosol)
   Genes: AV650_RS14730 and AV650_RS25145

12. Dimethyl sulfoxide reductase (Demethylmenaquinol 8)
   DMSO + 2-Demethylmenaquinol 8 ⇌ H2O + Methyl sulfide + 2-Demethylmenaquinone 8  (cytosol)
   Genes: AV650_RS19255 and AV650_RS19250 and AV650_RS13195 and AV650_RS13200 and AV650_RS19245 and AV650_RS13205

13. Dimethyl sulfoxide reductase (Menaquinol 8)
   DMSO + Menaquinol 8 ⇌ H2O + Methyl sulfide + Menaquinone 8  (cytosol)
   Genes: AV650_RS19255 and AV650_RS19250 and AV650_RS13195 and AV650_RS13200 and AV650_RS19245 and AV650_RS13205

14. NADH dehydrogenase (menaquinone-8 & 0 protons), EC 1.6.5.3
   NADH + H+ + Menaquinone 8 → NAD + Menaquinol 8  (cytosol)
   Genes: AV650_RS14730 and AV650_RS25145

15. Nitrate reductase (Menaquinol-8)
   2 H+ [cytosol] + Nitrate [cytosol] + Menaquinol 8 [cytosol] ⇌ H2O [cytosol] + 2 H+ [extracellular space] + Nitrite [cytosol] + Menaquinone 8 [cytosol]
   Genes: AV650_RS04805 or (AV650_RS19370 and AV650_RS19385 and AV650_RS19380 and AV650_RS19375) or AV650_RS22865

16. glycerol-3-phosphate dehydrogenase (menaquinone-8), EC 1.1.99.5
   Glycerol-3-phosphate + Menaquinone 8 → Glycerone-phosphate + Menaquinol 8  (cytosol)
   Genes: AV650_RS04565 or (AV650_RS01550 and AV650_RS01545)

17. cytochrome oxidase bd (menaquinol-8: 2 protons)
   0.5 O2 [cytosol] + 2 H+ [cytosol] + Menaquinol 8 [cytosol] → H2O [cytosol] + 2 H+ [extracellular space] + Menaquinone 8 [cytosol]
   Genes: AV650_RS09815 or (AV650_RS11265 and AV650_RS19320) or AV650_RS09805 or (AV650_RS11270 and AV650_RS19325) or AV650_RS11225 or AV650_RS09800 or AV650_RS09810

18. L-Lactate dehydrogenase (menaquinone), EC 1.1.2.3
   L-Lactate + Menaquinone 8 → Pyruvate + Menaquinol 8  (cytosol)
   Genes: AV650_RS26470

19. Hydrogenase (menaquinone8: 2 protons), EC 1.18.99.1
   2 H+ [cytosol] + H2 [cytosol] + Menaquinone 8 [cytosol] → 2 H+ [extracellular space] + Menaquinol 8 [cytosol]
   Genes: AV650_RS14025 and AV650_RS14010

20. Hydrogenase (Demethylmenaquinone-8: 2 protons), EC 1.18.99.1
   2 H+ [cytosol] + H2 [cytosol] + 2-Demethylmenaquinone 8 [cytosol] → 2 H+ [extracellular space] + 2-Demethylmenaquinol 8 [cytosol]
   Genes: AV650_RS14025 and AV650_RS14010

21. Nitrate reductase (Ubiquinol-8), EC 1.7.99.4
   2 H+ [cytosol] + Nitrate [cytosol] + Ubiquinol-8 [cytosol] → H2O [cytosol] + 2 H+ [extracellular space] + Nitrite [cytosol] + Ubiquinone-8 [cytosol]
   Genes: (AV650_RS19370 and AV650_RS19385 and AV650_RS19380 and AV650_RS19375) or AV650_RS22865 or (AV650_RS22860 and AV650_RS22850 and AV650_RS22845 and AV650_RS22855)

Genes: AV650_RS14025, AV650_RS14010, AV650_RS19320, AV650_RS13640, AV650_RS11265, AV650_RS13675, AV650_RS13650, AV650_RS13645, AV650_RS11240, AV650_RS11235, AV650_RS05550, AV650_RS05545, AV650_RS11225, AV650_RS11230, AV650_RS19255, AV650_RS19250, AV650_RS13195, AV650_RS13200, AV650_RS19245, AV650_RS13205, AV650_RS14730, AV650_RS25145, AV650_RS12845, AV650_RS17400, AV650_RS17405, AV650_RS04055, AV650_RS26470, AV650_RS02625, AV650_RS03400, AV650_RS03410, AV650_RS02620, AV650_RS03395, AV650_RS03405, AV650_RS02630, AV650_RS17135, AV650_RS02635, AV650_RS04565, AV650_RS01550, AV650_RS01545, AV650_RS04805, AV650_RS19370, AV650_RS19385, AV650_RS19380, AV650_RS19375, AV650_RS22865, AV650_RS20665, AV650_RS20660, AV650_RS22860, AV650_RS22850, AV650_RS22845, AV650_RS22855, AV650_RS09815, AV650_RS09805, AV650_RS11270, AV650_RS19325, AV650_RS09800, AV650_RS09810